One subsystem of KBase model GCF_000013125.1, a genome-scale metabolic model of Anaplasma phagocytophilum str. HZ: 51 reactions and 8 genes.
The model file names no subsystems; reactions are grouped by the subsystem or pathway that their identifiers have in BiGG, VMH, KEGG or MetaCyc, so a group may be only a fragment of its pathway.

reaction | equation | compartment | EC | gene rule | PMID
sn-Glycerol-3-phosphate:NADP+ 2-oxidoreductase | NADP + Glycerol-3-phosphate ⇌ NADPH + H+ + Glycerone-phosphate | cytosol | 1.1.1.94 | APH_RS00865 | -
sn-Glycerol-3-phosphate:NAD+ 2-oxidoreductase | NAD + Glycerol-3-phosphate ⇌ NADH + H+ + Glycerone-phosphate | cytosol | 1.1.1.8, 1.1.1.94 | APH_RS00865 | -
glycerol-3-phosphate acyltransferase (C18:0) | H+ + Glycerol-3-phosphate + Octadecanoyl-ACP → ACP + 1-octadecanoyl-sn-glycerol 3-phosphate | cytosol | 2.3.1.15 | APH_RS00085 | -
1-octadecanoyl-sn-glycerol 3-phosphate O-acyltransferase (n-C18:0) | 2 H+ + Octadecanoyl-ACP + 1-octadecanoyl-sn-glycerol 3-phosphate → ACP + 1,2-dioctadecanoyl-sn-glycerol 3-phosphate | cytosol | 2.3.1.51 | APH_RS05575 | -
CDP-diacylglycerol synthetase (n-C18:0) | CTP + 1,2-dioctadecanoyl-sn-glycerol 3-phosphate ⇌ PPi + H+ + CDP-1,2-dioctadecanoylglycerol | cytosol | 2.7.7.41 | APH_RS00535 | -
Phosphatidylserine syntase (n-C18:0) | L-Serine + CDP-1,2-dioctadecanoylglycerol → CMP + 2 H+ + phosphatidylserine dioctadecanoyl | cytosol | 2.7.8.8 | APH_RS02335 | -
Phosphatidylserine decarboxylase (n-C18:0) | 2 H+ + phosphatidylserine dioctadecanoyl ⇌ CO2 + phosphatidylethanolamine dioctadecanoyl | cytosol | 4.1.1.65 | APH_RS02340 | -
Phosphatidylglycerol synthase (n-C18:0) | Glycerol-3-phosphate + CDP-1,2-dioctadecanoylglycerol ⇌ CMP + Phosphatidylglycerophosphate dioctadecanoyl | cytosol | 2.7.8.5 | APH_RS04845 | -
phosphatidylglycerol phosphate phosphatase (n-C18:0) | H2O + Phosphatidylglycerophosphate dioctadecanoyl → Phosphate + H+ + Phosphatidylglycerol dioctadecanoyl | cytosol | 3.1.3.27 | APH_RS03850 | -
glycerol-3-phosphate acyltransferase (C12:0) | Glycerol-3-phosphate + Dodecanoyl-ACP → ACP + 1-dodecanoyl-sn-glycerol 3-phosphate | cytosol | 2.3.1.15 | APH_RS00085 | -
1-tetradecanoyl-sn-glycerol 3-phosphate O-acyltransferase (n-C12:0) | H+ + Dodecanoyl-ACP + 1-dodecanoyl-sn-glycerol 3-phosphate → ACP + 1,2-didodecanoyl-sn-glycerol 3-phosphate | cytosol | 2.3.1.51 | APH_RS05575 | -
CDP-diacylglycerol synthetase (n-C12:0) | CTP + 1,2-didodecanoyl-sn-glycerol 3-phosphate ⇌ PPi + H+ + CDP-1,2-didodecanoylglycerol | cytosol | 2.7.7.41 | APH_RS00535 | -
Phosphatidylserine syntase (n-C12:0) | L-Serine + CDP-1,2-didodecanoylglycerol → CMP + 2 H+ + phosphatidylserine didodecanoyl | cytosol | 2.7.8.8 | APH_RS02335 | -
Phosphatidylserine decarboxylase (n-C12:0) | 2 H+ + phosphatidylserine didodecanoyl ⇌ CO2 + phosphatidylethanolamine didodecanoyl | cytosol | 4.1.1.65 | APH_RS02340 | -
Phosphatidylglycerol synthase (n-C12:0) | Glycerol-3-phosphate + CDP-1,2-didodecanoylglycerol ⇌ CMP + Phosphatidylglycerophosphate didodecanoyl | cytosol | 2.7.8.5 | APH_RS04845 | -
phosphatidylglycerol phosphate phosphatase (n-C14:0) | H2O + Phosphatidylglycerophosphate didodecanoyl → Phosphate + H+ + Phosphatidylglycerol didodecanoyl | cytosol | 3.1.3.27 | APH_RS03850 | -
glycerol-3-phosphate acyltransferase (C14:0) | Glycerol-3-phosphate + Myristoyl-ACP → ACP + 1-tetradecanoyl-sn-glycerol 3-phosphate | cytosol | 2.3.1.15 | APH_RS00085 | -
1-tetradecanoyl-sn-glycerol 3-phosphate O-acyltransferase (n-C14:0) | H+ + Myristoyl-ACP + 1-tetradecanoyl-sn-glycerol 3-phosphate → ACP + 1,2-ditetradecanoyl-sn-glycerol 3-phosphate | cytosol | 2.3.1.51 | APH_RS05575 | -
CDP-diacylglycerol synthetase (n-C14:0) | CTP + 1,2-ditetradecanoyl-sn-glycerol 3-phosphate ⇌ PPi + H+ + CDP-1,2-ditetradecanoylglycerol | cytosol | 2.7.7.41 | APH_RS00535 | -
Phosphatidylserine syntase (n-C14:0) | L-Serine + CDP-1,2-ditetradecanoylglycerol → CMP + 2 H+ + phosphatidylserine ditetradecanoyl | cytosol | 2.7.8.8 | APH_RS02335 | -
Phosphatidylserine decarboxylase (n-C14:0) | 2 H+ + phosphatidylserine ditetradecanoyl ⇌ CO2 + phosphatidylethanolamine ditetradecanoyl | cytosol | 4.1.1.65 | APH_RS02340 | -
Phosphatidylglycerol synthase (n-C14:0) | Glycerol-3-phosphate + CDP-1,2-ditetradecanoylglycerol ⇌ CMP + Phosphatidylglycerophosphate ditetradecanoyl | cytosol | 2.7.8.5 | APH_RS04845 | -
phosphatidylglycerol phosphate phosphatase (n-C14:0) | H2O + Phosphatidylglycerophosphate ditetradecanoyl → Phosphate + H+ + Phosphatidylglycerol ditetradecanoyl | cytosol | 3.1.3.27 | APH_RS03850 | -
glycerol-3-phosphate acyltransferase (C18:1) | 2 H+ + Glycerol-3-phosphate + Octadecenoyl-ACP → ACP + 1-octadec-11-enoyl-sn-glycerol 3-phosphate | cytosol | 2.3.1.15 | APH_RS00085 | -
1-octadec-7-enoyl-sn-glycerol 3-phosphate O-acyltransferase (n-C18:1) | H+ + Octadecenoyl-ACP + 1-octadec-11-enoyl-sn-glycerol 3-phosphate → ACP + 1,2-dioctadec-11-enoyl-sn-glycerol 3-phosphate | cytosol | 2.3.1.51 | APH_RS05575 | -
CDP-diacylglycerol synthetase (n-C18:1) | CTP + 1,2-dioctadec-11-enoyl-sn-glycerol 3-phosphate ⇌ PPi + H+ + CDP-1,2-dioctadec-11-enoylglycerol | cytosol | 2.7.7.41 | APH_RS00535 | -
Phosphatidylglycerol synthase (n-C18:1) | Glycerol-3-phosphate + CDP-1,2-dioctadec-11-enoylglycerol ⇌ CMP + Phosphatidylglycerophosphate dioctadec-11-enoyl | cytosol | 2.7.8.5 | APH_RS04845 | -
phosphatidylglycerol phosphate phosphatase (n-C18:1) | H2O + Phosphatidylglycerophosphate dioctadec-11-enoyl → Phosphate + H+ + Phosphatidylglycerol dioctadec-11-enoyl | cytosol | 3.1.3.27 | APH_RS03850 | -
Phosphatidylserine syntase (n-C18:1) | L-Serine + CDP-1,2-dioctadec-11-enoylglycerol → CMP + 2 H+ + phosphatidylserine dioctadec-11-enoyl | cytosol | 2.7.8.8 | APH_RS02335 | -
Phosphatidylserine decarboxylase (n-C18:1) | 2 H+ + phosphatidylserine dioctadec-11-enoyl ⇌ CO2 + phosphatidylethanolamine dioctadec-11-enoyl | cytosol | 4.1.1.65 | APH_RS02340 | -
glycerol-3-phosphate acyltransferase (C14:1) | 2 H+ + Glycerol-3-phosphate + Tetradecenoyl-ACP → ACP + 1-tetradec-7-enoyl-sn-glycerol 3-phosphate | cytosol | 2.3.1.15 | APH_RS00085 | -
1-tetradec-7-enoyl-sn-glycerol 3-phosphate O-acyltransferase (n-C14:1) | H+ + Tetradecenoyl-ACP + 1-tetradec-7-enoyl-sn-glycerol 3-phosphate → ACP + 1,2-ditetradec-7-enoyl-sn-glycerol 3-phosphate | cytosol | 2.3.1.51 | APH_RS05575 | -
CDP-diacylglycerol synthetase (n-C14:1) | CTP + 1,2-ditetradec-7-enoyl-sn-glycerol 3-phosphate ⇌ PPi + H+ + CDP-1,2-ditetradec-7-enoylglycerol | cytosol | 2.7.7.41 | APH_RS00535 | -
Phosphatidylglycerol synthase (n-C14:1) | Glycerol-3-phosphate + CDP-1,2-ditetradec-7-enoylglycerol ⇌ CMP + Phosphatidylglycerophosphate ditetradec-7-enoyl | cytosol | 2.7.8.5 | APH_RS04845 | -
phosphatidylglycerol phosphate phosphatase (n-C14:1) | H2O + Phosphatidylglycerophosphate ditetradec-7-enoyl → Phosphate + H+ + Phosphatidylglycerol ditetradec-7-enoyl | cytosol | 3.1.3.27 | APH_RS03850 | -
Phosphatidylserine syntase (n-C14:1) | L-Serine + CDP-1,2-ditetradec-7-enoylglycerol → CMP + 2 H+ + phosphatidylserine ditetradec-7-enoyl | cytosol | 2.7.8.8 | APH_RS02335 | -
Phosphatidylserine decarboxylase (n-C14:1) | 2 H+ + phosphatidylserine ditetradec-7-enoyl ⇌ CO2 + phosphatidylethanolamine ditetradec-7-enoyl | cytosol | 4.1.1.65 | APH_RS02340 | -
glycerol-3-phosphate acyltransferase (C16:1) | 2 H+ + Glycerol-3-phosphate + Hexadecenoyl-ACP → ACP + 1-hexadec-9-enoyl-sn-glycerol 3-phosphate | cytosol | 2.3.1.15 | APH_RS00085 | -
1-hexadec-7-enoyl-sn-glycerol 3-phosphate O-acyltransferase (n-C16:1) | H+ + Hexadecenoyl-ACP + 1-hexadec-9-enoyl-sn-glycerol 3-phosphate → ACP + 1,2-dihexadec-9-enoyl-sn-glycerol 3-phosphate | cytosol | 2.3.1.51 | APH_RS05575 | -
CDP-diacylglycerol synthetase (n-C16:1) | CTP + 1,2-dihexadec-9-enoyl-sn-glycerol 3-phosphate ⇌ PPi + H+ + CDP-1,2-dihexadec-9-enoylglycerol | cytosol | 2.7.7.41 | APH_RS00535 | -
Phosphatidylserine syntase (n-C16:1) | L-Serine + CDP-1,2-dihexadec-9-enoylglycerol → CMP + 2 H+ + phosphatidylserine dihexadec-9-enoyl | cytosol | 2.7.8.8 | APH_RS02335 | -
Phosphatidylserine decarboxylase (n-C16:1) | 2 H+ + phosphatidylserine dihexadec-9-enoyl ⇌ CO2 + phosphatidylethanolamine dihexadec-9enoyl | cytosol | 4.1.1.65 | APH_RS02340 | -
Phosphatidylglycerol synthase (n-C16:1) | Glycerol-3-phosphate + CDP-1,2-dihexadec-9-enoylglycerol ⇌ CMP + Phosphatidylglycerophosphate dihexadec-9-enoyl | cytosol | 2.7.8.5 | APH_RS04845 | -
phosphatidylglycerol phosphate phosphatase (n-C16:1) | H2O + Phosphatidylglycerophosphate dihexadec-9-enoyl → Phosphate + H+ + Phosphatidylglycerol dihexadec-9-enoyl | cytosol | 3.1.3.27 | APH_RS03850 | -
glycerol-3-phosphate acyltransferase (C16:0) | 2 H+ + Glycerol-3-phosphate + Palmitoyl-ACP → ACP + 1-hexadecanoyl-sn-glycerol 3-phosphate | cytosol | 2.3.1.15 | APH_RS00085 | -
1-hexadecanoyl-sn-glycerol 3-phosphate O-acyltransferase (n-C16:0) | H+ + Palmitoyl-ACP + 1-hexadecanoyl-sn-glycerol 3-phosphate → ACP + 1,2-dihexadecanoyl-sn-glycerol 3-phosphate | cytosol | 2.3.1.51 | APH_RS05575 | -
CDP-diacylglycerol synthetase (n-C16:0) | CTP + 1,2-dihexadecanoyl-sn-glycerol 3-phosphate ⇌ PPi + H+ + CDP-1,2-dihexadecanoylglycerol | cytosol | 2.7.7.41 | APH_RS00535 | -
Phosphatidylglycerol synthase (n-C16:0) | Glycerol-3-phosphate + CDP-1,2-dihexadecanoylglycerol ⇌ CMP + Phosphatidylglycerophosphate dihexadecanoyl | cytosol | 2.7.8.5 | APH_RS04845 | -
phosphatidylglycerol phosphate phosphatase (n-C16:0) | H2O + Phosphatidylglycerophosphate dihexadecanoyl → Phosphate + H+ + Phosphatidylglycerol dihexadecanoyl | cytosol | 3.1.3.27 | APH_RS03850 | -
Phosphatidylserine syntase (n-C16:0) | L-Serine + CDP-1,2-dihexadecanoylglycerol → CMP + 2 H+ + phosphatidylserine dihexadecanoyl | cytosol | 2.7.8.8 | APH_RS02335 | -
Phosphatidylserine decarboxylase (n-C16:0) | 2 H+ + phosphatidylserine dihexadecanoyl ⇌ CO2 + phosphatidylethanolamine dihexadecanoyl | cytosol | 4.1.1.65 | APH_RS02340 | -

Subsystem: Glycerophospholipid metabolism